Organism: Bos taurus
Category: Metabolic

Description
A triglyceride (TG, triacylglycerol, TAG, or triacylglyceride) is an ester derived from glycerol and three fatty acids. Triglycerides are the main constituents of body fat in humans and other animals, as well as vegetable fat. They are also present in the blood to enable the bidirectional transference of adipose fat and blood glucose from the liver, and are a major component of human skin oils (Wikipedia). De novo biosynthesis of triglycerides is also known as the phosphatidic acid pathway, and it is mainly associated with the liver and adipose tissue. All membrane-localized enzymes are coloured dark green in the image. First, dihydroxyacetone phosphate (or glycerone phosphate) from glycolysis is used by the cytosolic enzyme glycerol-3-phosphate dehydrogenase [NAD(+)] to synthesize sn-glycerol 3-phosphate. Second, the mitochondrial outer membrane enzyme glycerol-3-phosphate acyltransferase esterifies an acyl-group to the sn-1 position of sn-glycerol 3-phosphate to form 1-acyl-sn-glycerol 3-phosphate (lysophosphatidic acid or LPA). The next three steps are localized to the endoplasmic reticulum membrane. The enzyme 1-acyl-sn-glycerol-3-phosphate acyltransferase converts LPA into phosphatidic acid (1,2-diacyl-sn-glycerol 3-phosphate) by esterifying an acyl-group to the sn-2 position of the glycerol backbone. Next, magnesium-dependent phosphatidate phosphatase catalyzes the conversion of phosphatidic acid into diacylglycerol. Last, the enzyme diacylglycerol O-acyltransferase synthesizes triacylglycerol from diacylglycerol and a fatty acyl-CoA.

Reactions
1. NADH + Dihydroxyacetone phosphate + Hydrogen Ion => NAD + Glycerol 3-phosphate; catalyst: Glycerol-3-phosphate dehydrogenase [NAD(+)], cytoplasmic (GPD1)
2. Isotetracosanoyl-CoA + Glycerol 3-phosphate => Coenzyme A + LPA(i-24:0/0:0); catalyst: Dihydroxyacetone phosphate acyltransferase (GNPAT)
3. Transport: LPA(i-24:0/0:0) [Mitochondrial Outer Membrane] => LPA(i-24:0/0:0) [Endoplasmic Reticulum Membrane]
4. Palmityl-CoA + LPA(i-24:0/0:0) => Coenzyme A + PA(i-24:0/16:0); catalyst: 1-acyl-sn-glycerol-3-phosphate acyltransferase alpha (AGPAT1)
5. PA(i-24:0/16:0) + Water => DG(i-24:0/16:0/0:0) + Phosphate; catalyst: Lipin 1 (LPIN1)
6. Isododecanoyl-CoA + DG(i-24:0/16:0/0:0) => Coenzyme A + TG(i-24:0/16:0/i-12:0); catalyst: Diacylglycerol O-acyltransferase 1 (DGAT1)

Linked pathways
Glycolysis via Dihydroxyacetone phosphate

Proteins
Glycerol-3-phosphate dehydrogenase [NAD(+)], cytoplasmic (GPD1, Q5EA88); Dihydroxyacetone phosphate acyltransferase (GNPAT, A4IF87); Lipin 1 (LPIN1, E1BPE8); Diacylglycerol O-acyltransferase 1 (DGAT1, Q8MK44); 1-acyl-sn-glycerol-3-phosphate acyltransferase alpha (AGPAT1, Q95JH2)

Metabolites
Coenzyme A; DG(i-24:0/16:0/0:0); Dihydroxyacetone phosphate; Glycerol 3-phosphate; Hydrogen Ion; Isododecanoyl-CoA; Isotetracosanoyl-CoA; LPA(i-24:0/0:0); NAD; NADH; PA(i-24:0/16:0); Palmityl-CoA; Phosphate; TG(i-24:0/16:0/i-12:0); Water

Pathway: De Novo Triacylglycerol Biosynthesis TG(i-24:0/16:0/i-12:0) (SMP0111744, PW112787)